Organism: Acidaminococcus intestini RyC-MR95
Category: Metabolite Pathway / Metabolic
Propagated by homology from SMP0001000

Description:
Histidine biosynthesis starts with a product of PRPP biosynthesis pathway, phosphoribosyl pyrophosphate which interacts with a hydrogen ion through an ATP phosphoribosyltransferase resulting in an pyrophosphate and a phosphoribosyl-ATP. The phosphoribosyl-ATP interacts with water through a phosphoribosyl-AMP cyclohydrolase / phosphoribosyl-ATP pyrophosphatase resulting in the release of pyrophosphate, hydrogen ion and a phosphoribosyl-AMP. The same enzyme proceeds to interact with phosphoribosyl-AMP and water resulting in a 1-(5'-Phosphoribosyl)-5-amino-4-imidazolecarboxamide. The product is then isomerized by a N-(5'-phospho-L-ribosyl-formimino)-5-amino-1-(5'-phosphoribosyl)-4-imidazolecarboxamide isomerase resulting in a PhosphoribosylformiminoAICAR-phosphate, which reacts with L-glutamine through an imidazole glycerol phosphate synthase resulting in a L-glutamic acid, hydrogen ion, 5-aminoimidazole-4-carboxamide and a D-erythro-imidazole-glycerol-phosphate. D-erythro-imidazole-glycerol-phosphate reacts with a imidazoleglycerol-phosphate dehydratase / histidinol-phosphatase, dehydrating the compound and resulting in a imidazole acetol-phosphate. Next, imidazole acetol-phosphate reacts with L-glutamic acid through a histidinol-phosphate aminotransferase, releasing oxoglutaric acid and L-histidinol-phosphate. The latter compound interacts with water and a imidazoleglycerol-phosphate dehydratase / histidinol-phosphatase resulting in L-histidinol and phosphate. L-histidinol interacts with a NAD-driven histidinol dehydrogenase resulting in a Histidinal. Histidinal in turn reacts with water in a NAD driven histidinal dehydrogenase resulting in L-Histidine. L-Histidine then represses ATP phosphoribosyltransferase, regulation its own biosynthesis.

Pathway: Secondary Metabolites: Histidine Biosynthesis (SMP0462949)